One subsystem of AGORA2 Enterococcus faecium E1634, a genome-scale metabolic model of Enterococcus faecium E1634, version 2.01: 6 reactions and 9 genes.

1. b-galactosidase, EC 3.2.1.23
   H2O + Lactose => D-Galactose + D-glucose  (cytosol)
   Genes: OIW_RS07130 or OIW_RS07135

2. Galactokinase, EC 2.7.1.6
   ATP + D-Galactose => ADP + D-galactopyranose 1-phosphate + H+  (cytosol)
   Genes: OIW_RS14790

3. Galactose-1-Phosphate Uridylyltransferase, EC 2.7.7.10, 2.7.7.64
   D-galactopyranose 1-phosphate + H+ + UTP <=> Diphosphate + UDP-D-galactose(2-)  (cytosol)
   Genes: OIW_RS06640

4. UDPglucose 4-Epimerase, EC 5.1.3.2
   UDPglucose <=> UDP-D-galactose(2-)  (cytosol)
   Genes: OIW_RS17475 or OIW_RS06635 or OIW_RS12975

5. UDPglucose-Hexose-1-Phosphate Uridylyltransferase, EC 2.7.7.12
   D-galactopyranose 1-phosphate + UDPglucose <=> D-Glucose 1-phosphate + UDP-D-galactose(2-)  (cytosol)

6. UTP-Glucose-1-Phosphate Uridylyltransferase, EC 2.7.7.9
   D-Glucose 1-phosphate + H+ + UTP <=> Diphosphate + UDPglucose  (cytosol)
   Genes: OIW_RS13180 or OIW_RS15050

Subsystem: Galactose metabolism